Nitrogen cycle - Dickeya fangzhongdai ND14b
KEGG pathway ced01310
Organism: Dickeya fangzhongdai ND14b (Prokaryotes > Bacteria > Enterobacteria > Dickeya)
Genes are placed on KEGG's reference pathway by orthology. The organism may not use every step.
Class: Pathway map

This map is essentially the same as map00910 Nitrogen metabolism, but an emphasis here is how chemical compounds are transformed as a biogeochemical cycle and how different microorganisms are involved in specific transformation processes represented by KEGG module M numbers. They include: nitrogen fixation of converting atmospheric nitrogen to ammonia by diazotrophs, such as Rhizobium and Klebsiella, nitrification or oxidation of ammonia to nitrite and nitrate by denitrifying bacteria, such as Nitrosospira, denitrification or reduction of nitrate ultimately to molecular nitrogen by denitrifying bacteria, such as Pseudomonas, dissimilatory nitrate reduction from nitrate to ammonia by many bacteria including Enterobacteria, and annamox or anaerobic ammonium oxidation for conversion of nitrite and ammonium ion directly to molecular nitrogen by certain Planctomycetota. In the nitrogen cycle, eukaryotes are involved only in the energy-consuming assimilatory nitrate reduction. More details of organism groups responsible for each transformation step can be viewed from Taxonomy mapping.

Assimilatory nitrate reduction, nitrate => ammonia (module M00531, complete in this genome)
1) Nitrate => Nitrite. Nitrite + Acceptor + H2O <=> Nitrate + Reduced acceptor (R00798, EC 1.7.99.-). Catalysed by nitrate reductase / nitrite oxidoreductase, alpha subunit: narZ (LH89_00210); nitrate reductase / nitrite oxidoreductase, beta subunit: narH (LH89_00215); assimilatory nitrate reductase catalytic subunit: LH89_20015; nitrate reductase gamma subunit: narI (LH89_00225).
2) Nitrite => Ammonia. Ammonia + 3 NAD+ + 2 H2O <=> Nitrite + 3 NADH + 3 H+ (R00787, EC 1.7.1.4). Catalysed by nitrite reductase [NAD(P)H]: LH89_20010. Alternatively: Ammonia + 3 NADP+ + 2 H2O <=> Nitrite + 3 NADPH + 3 H+ (R00789, EC 1.7.1.4). Catalysed by nitrite reductase [NAD(P)H]: LH89_20010.

Further reactions
- Nitrogen => Ammonia. 16 ATP + Nitrogen + 8 Reduced ferredoxin + 8 H+ + 16 H2O <=> 16 Orthophosphate + 16 ADP + 8 Oxidized ferredoxin + 2 Ammonia + Hydrogen (R05185, EC 1.18.6.1). Catalysed by nitrogenase molybdenum-iron protein alpha chain: LH89_15160; nitrogenase iron protein NifH: nifH (LH89_15155); nitrogenase molybdenum-iron protein beta chain: LH89_15165.
- Nitrate => Nitrite. Nitrate + Hydroquinone <=> Nitrite + Quinone + H2O (R09497, EC 1.7.5.1). Catalysed by nitrate reductase / nitrite oxidoreductase, alpha subunit: narZ; nitrate reductase / nitrite oxidoreductase, beta subunit: narH; nitrate reductase gamma subunit: narI.

Modules complete in this genome
- Assimilatory nitrate reduction, nitrate => ammonia (M00531)
- Nitrogen fixation, nitrogen => ammonia (M00175)
